Purine metabolism in Lactiplantibacillus plantarum
Subsystem of Lactobacillus plantarum strain Lp790 (Tjmoutinho/Lactobacillus), a genome-scale metabolic model of Lactiplantibacillus plantarum. It holds 46 reactions and 46 genes.
The model file names no subsystems; reactions are grouped by the subsystem or pathway that their identifiers have in BiGG, VMH, KEGG or MetaCyc, so a group may be only a fragment of its pathway.

- H2O + ATP => ADP + Phosphate + H+ in the cytosol. ATP phosphohydrolase (protein-secreting) (EC 3.6.1.15, 3.6.1.3, 3.6.1.5), encoded by (1590_._483_._peg_._2917 or 1590_._483_._peg_._3461) or (1590_._483_._peg_._1984 or 1590_._483_._peg_._2561).
- ATP + APS <=> ADP + 3-phosphoadenylylsulfate + H+ in the cytosol. ATP:adenylylsulfate 3'-phosphotransferase (EC 2.7.1.25), encoded by 1590_._483_._peg_._2089.
- H2O + Guanosine 3',5'-bis(diphosphate) => PPi + GDP in the cytosol. guanosine-3',5'-bis(diphosphate) 3'-diphosphohydrolase (EC 3.1.7.2), encoded by 1590_._483_._peg_._1612.
- ATP + AMP + H+ <=> 2 ADP in the cytosol. ATP:AMP phosphotransferase (EC 2.7.4.3), encoded by 1590_._483_._peg_._3659.
- GTP + trdrd => H2O + dGTP + trdox in the cytosol. 2'-Deoxyguanosine 5'-triphosphate:oxydized-thioredoxin 2'-oxidoreductase (EC 1.17.4.2), encoded by 1590_._483_._peg_._198 or 1590_._483_._peg_._3434.
- ATP + dGDP <=> ADP + dGTP in the cytosol. ATP:dGDP phosphotransferase (EC 2.7.4.6), encoded by 1590_._483_._peg_._1788.
- ATP + Deoxyguanosine <=> ADP + H+ + dGMP in the cytosol. ATP:deoxyguanosine 5'-phosphotransferase (EC 2.7.1.113), encoded by ((1590_._483_._peg_._1258 or 1590_._483_._peg_._2594) and (1590_._483_._peg_._1258 or 1590_._483_._peg_._2594)) or (1590_._483_._peg_._1258 or 1590_._483_._peg_._2594).
- ATP + H+ + dGMP <=> ADP + dGDP in the cytosol. ATP:(d)GMP phosphotransferase (EC 2.7.4.12, 2.7.4.8), encoded by 1590_._483_._peg_._1472 or 1590_._483_._peg_._1472.
- H2O + Adenosine <=> D-Ribose + Adenine in the cytosol. Adenosine ribohydrolase (EC 3.2.2.1, 3.2.2.7, 3.2.2.8), encoded by 1590_._483_._peg_._480.
- H2O + Xanthosine <=> D-Ribose + XAN in the cytosol. Xanthosine ribohydrolase (EC 3.2.2.1, 3.2.2.8), encoded by 1590_._483_._peg_._480.
- H2O + Inosine <=> D-Ribose + HYXN in the cytosol. Inosine ribohydrolase (EC 3.2.2.1, 3.2.2.2, 3.2.2.8), encoded by 1590_._483_._peg_._480.
- H2O + Guanosine <=> D-Ribose + Guanine in the cytosol. Guanosine ribohydrolase (EC 3.2.2.1, 3.2.2.8), encoded by 1590_._483_._peg_._480.
- PRPP + Guanine => PPi + H+ + GMP in the cytosol. GMP:diphosphate 5-phospho-alpha-D-ribosyltransferase (EC 2.4.2.22, 2.4.2.7, 2.4.2.8), encoded by 1590_._483_._peg_._1897.
- NADPH + 2 H+ + GMP => NADP + NH3 + IMP in the cytosol. inosine-5'-phosphate:NADP+ oxidoreductase (aminating) (EC 1.6.6.8, 1.7.1.7), encoded by 1590_._483_._peg_._3984.
- GTP + L-Aspartate + IMP => Phosphate + GDP + 2 H+ + Adenylosuccinate in the cytosol. IMP:L-aspartate ligase (GDP-forming) (EC 6.3.4.4), encoded by 1590_._483_._peg_._3983.
- Adenylosuccinate <=> AMP + Fumarate in the cytosol. N6-(1,2-dicarboxyethyl)AMP AMP-lyase (fumarate-forming) (EC 4.3.2.2), encoded by 1590_._483_._peg_._3982 or 1590_._483_._peg_._3982.
- SAICAR <=> H+ + Fumarate + AICAR in the cytosol. 1-(5'-Phosphoribosyl)-5-amino-4-(N-succinocarboxamide)-imidazole AMP-lyase (EC 4.3.2.2), encoded by 1590_._483_._peg_._3982 or 1590_._483_._peg_._3982.
- 10-Formyltetrahydrofolate + AICAR <=> Tetrahydrofolate + FAICAR in the cytosol. 10-Formyltetrahydrofolate:5'-phosphoribosyl-5-amino-4-imidazolecarboxamide formyltransferase (EC 2.1.2.3), encoded by 1590_._483_._peg_._3845 and 1590_._483_._peg_._3845.
- 10-Formyltetrahydrofolate + GAR <=> H+ + Tetrahydrofolate + N-Formyl-GAR in the cytosol. 10-Formyltetrahydrofolate:5'-phosphoribosylglycinamide formyltransferase (EC 2.1.2.2), encoded by 1590_._483_._peg_._3844 or 1590_._483_._peg_._3844.
- H2O + ATP + L-Glutamine + N-Formyl-GAR => ADP + Phosphate + L-Glutamate + H+ + 5'-Phosphoribosylformylglycinamidine in the cytosol. 5'-Phosphoribosylformylglycinamide:L-glutamine amido-ligase (ADP-forming) (EC 6.3.5.3), encoded by 1590_._483_._peg_._3839 and 1590_._483_._peg_._3840 and 1590_._483_._peg_._3841.
- ATP + 5'-Phosphoribosylformylglycinamidine <=> ADP + Phosphate + H+ + AIR in the cytosol. 2-(Formamido)-N1-(5-phosphoribosyl)acetamidine cyclo-ligase (ADP-forming) (EC 6.3.3.1), encoded by 1590_._483_._peg_._3843 or 1590_._483_._peg_._3843.
- H2O + IMP <=> FAICAR in the cytosol. IMP 1,2-hydrolase (decyclizing) (EC 2.1.2.3, 3.5.4.10), encoded by 1590_._483_._peg_._3845 and 1590_._483_._peg_._3845.
- H2O + NAD + IMP <=> NADH + H+ + XMP in the cytosol. IMP:NAD+ oxidoreductase (EC 1.1.1.205), encoded by 1590_._483_._peg_._1212.
- ATP + H+ + GMP <=> ADP + GDP in the cytosol. ATP:GMP phosphotransferase (EC 2.7.4.8), encoded by 1590_._483_._peg_._1472 or 1590_._483_._peg_._1472.
- PRPP + HYXN => PPi + H+ + IMP in the cytosol. IMP:diphosphate phospho-D-ribosyltransferase (EC 2.4.2.8), encoded by 1590_._483_._peg_._1897.
- PRPP + XAN => PPi + H+ + XMP in the cytosol. XMP:pyrophosphate phosphoribosyltransferase (EC 2.4.2.22, 2.4.2.8), encoded by 1590_._483_._peg_._1897 or 1590_._483_._peg_._3058.
- H2O + H+ + Adenine => NH3 + HYXN in the cytosol. Adenine aminohydrolase (EC 3.5.4.2), encoded by 1590_._483_._peg_._684.
- PRPP + Adenine => PPi + AMP + H+ in the cytosol. AMP:diphosphate phospho-D-ribosyltransferase (EC 2.4.2.7, 2.4.2.8), encoded by 1590_._483_._peg_._1361 or 1590_._483_._peg_._161 or 1590_._483_._peg_._3130.
- H2O + L-Glutamine + PRPP => PPi + L-Glutamate + H+ + 5-Phosphoribosylamine in the cytosol. 5-phosphoribosylamine:diphosphate phospho-alpha-D-ribosyltransferase (glutamate-amidating) (EC 2.4.2.14), encoded by 1590_._483_._peg_._3842 or 1590_._483_._peg_._1510.
- ATP + Glycine + 5-Phosphoribosylamine => ADP + Phosphate + H+ + GAR in the cytosol. 5-Phospho-D-ribosylamine:glycine ligase (ADP-forming) (EC 6.3.4.13), encoded by 1590_._483_._peg_._3846.
- ATP + GDP <=> ADP + GTP in the cytosol. ATP:GDP phosphotransferase (EC 2.7.4.6), encoded by 1590_._483_._peg_._1788.
- ATP + L-Aspartate + 5'-Phosphoribosyl-4-carboxy-5-aminoimidazole => ADP + Phosphate + H+ + SAICAR in the cytosol. 1-(5-Phosphoribosyl)-5-amino-4-carboxyimidazole:L-aspartate ligase (ADP-forming) (EC 6.3.2.6), encoded by 1590_._483_._peg_._3838 or 1590_._483_._peg_._3843.
- ATP + IDP <=> ADP + ITP in the cytosol. ATP:IDP phosphotransferase (EC 2.7.4.6), encoded by 1590_._483_._peg_._1788.
- H2O + ADPribose => AMP + 2 H+ + ribose-5-phosphate in the cytosol. ADPribose ribophosphohydrolase (EC 3.6.1.-, 3.6.1.13, 3.6.1.21), encoded by 1590_._483_._peg_._2422.
- ATP + Deoxyadenosine <=> ADP + H+ + dAMP in the cytosol. ATP:deoxyadenosine 5'-phosphotransferase (EC 2.7.1.76), encoded by (1590_._483_._peg_._1258 or 1590_._483_._peg_._2594) and (1590_._483_._peg_._1258 or 1590_._483_._peg_._2594).
- ATP + H+ + dAMP <=> ADP + dADP in the cytosol. ATP:dAMP phosphotransferase (EC 2.7.4.11, 2.7.4.3), encoded by 1590_._483_._peg_._3659.
- ATP + dADP <=> ADP + dATP in the cytosol. ATP:dADP phosphotransferase (EC 2.7.4.6), encoded by 1590_._483_._peg_._1788.
- ADP + trdrd => H2O + dADP + trdox in the cytosol. 2'-Deoxyadenosine 5'-diphosphate:oxidized-thioredoxin 2'-oxidoreductase (EC 1.17.4.1), encoded by (1590_._483_._peg_._201 or 1590_._483_._peg_._3136) and (1590_._483_._peg_._202 or 1590_._483_._peg_._625) and (1590_._483_._peg_._204 or 1590_._483_._peg_._624).
- ATP + GTP <=> AMP + 2 H+ + Guanosine 5'-triphosphate,3'-diphosphate in the cytosol. ATP:GTP 3'-diphosphotransferase (EC 2.7.6.5), encoded by 1590_._483_._peg_._1612 or (1590_._483_._peg_._2455 or 1590_._483_._peg_._4331).
- H2O + 2',3'-Cyclic AMP => H+ + 3'-AMP in the cytosol. 2',3'-Cyclic AMP 3'-nucleotidohydrolase (EC 3.1.4.16), encoded by 1590_._483_._peg_._988.
- H2O + 2',3'-Cyclic GMP => H+ + Gp in the cytosol. 2',3'-Cyclic GMP 3'-nucleotidohydrolase (EC 3.1.4.16), encoded by 1590_._483_._peg_._988.
- ATP + Adenosine <=> ADP + AMP + H+ in the cytosol. ATP:adenosine 5'-phosphotransferase (EC 2.7.1.20, 2.7.1.74), encoded by 1590_._483_._peg_._2198.
- GDP + trdrd => H2O + dGDP + trdox in the cytosol. 2'-Deoxyguanosine 5'-diphosphate:oxidized-thioredoxin 2'-oxidoreductase (EC 1.17.4.1), encoded by (1590_._483_._peg_._201 or 1590_._483_._peg_._3136) and (1590_._483_._peg_._202 or 1590_._483_._peg_._625) and (1590_._483_._peg_._204 or 1590_._483_._peg_._624).
- H2O + 5-Hydroxyisourate => H+ + 5-Hydroxy-2-oxo-4-ureido-2,5-dihydro-1H-imidazole-5-carboxylate in the cytosol. 5-Hydroxyisourate amidohydrolase (EC 3.5.2.17), encoded by 1590_._483_._peg_._3858.
- 5-Hydroxy-2-oxo-4-ureido-2,5-dihydro-1H-imidazole-5-carboxylate => CO2 + (R)-Allantoin in the cytosol. rxn04457, no gene assigned.
- ATP + trdrd => H2O + dATP + trdox in the cytosol. 2'-Deoxyadenosine 5'-triphosphate:oxydized-thioredoxin 2'-oxidoreductase (EC 1.17.4.2), encoded by 1590_._483_._peg_._198 or 1590_._483_._peg_._3434.

Genes: 1590_._483_._peg_._1897, 1590_._483_._peg_._2917, 1590_._483_._peg_._3461, 1590_._483_._peg_._1984, 1590_._483_._peg_._2561, 1590_._483_._peg_._3982, 1590_._483_._peg_._2089, 1590_._483_._peg_._1612, 1590_._483_._peg_._3984, 1590_._483_._peg_._3659, 1590_._483_._peg_._684, 1590_._483_._peg_._198, 1590_._483_._peg_._3434, 1590_._483_._peg_._1258, 1590_._483_._peg_._2594, 1590_._483_._peg_._480, 1590_._483_._peg_._1361, 1590_._483_._peg_._161, 1590_._483_._peg_._3130, 1590_._483_._peg_._3842, 1590_._483_._peg_._1510, 1590_._483_._peg_._1788, 1590_._483_._peg_._3983, 1590_._483_._peg_._1472, 1590_._483_._peg_._3838, 1590_._483_._peg_._3843, 1590_._483_._peg_._3058, 1590_._483_._peg_._3845, 1590_._483_._peg_._2422, 1590_._483_._peg_._3846, 1590_._483_._peg_._201, 1590_._483_._peg_._3136, 1590_._483_._peg_._202, 1590_._483_._peg_._625, 1590_._483_._peg_._204, 1590_._483_._peg_._624, 1590_._483_._peg_._2455, 1590_._483_._peg_._4331, 1590_._483_._peg_._988, 1590_._483_._peg_._1212, 1590_._483_._peg_._3839, 1590_._483_._peg_._3840, 1590_._483_._peg_._3841, 1590_._483_._peg_._2198, 1590_._483_._peg_._3858, 1590_._483_._peg_._3844